KBase model GCF_000091325.1: Galactose metabolism
Organism: Shewanella violacea DSS12
3 reactions and 4 genes.
The model file names no subsystems; reactions are grouped by the subsystem or pathway that their identifiers have in BiGG, VMH, KEGG or MetaCyc, so a group may be only a fragment of its pathway.

1. UDPglucose 4-epimerase (rxn00214_c0), EC 5.1.3.2
   UDP-glucose ⇌ UDP-galactose  (cytosol)
   Genes: SVI_RS07115 and SVI_RS06920

2. UTP:alpha-D-galactose-1-phosphate uridylyltransferase (rxn00355_c0), EC 2.7.7.10
   UTP + D-Galactose 1-phosphate ⇌ PPi + UDP-galactose  (cytosol)
   Genes: SVI_RS09335

3. ATP:D-galactose 1-phosphotransferase (rxn00808_c0), EC 2.7.1.6
   ATP + Galactose ⇌ ADP + H+ + D-Galactose 1-phosphate  (cytosol)
   Genes: SVI_RS17495